One subsystem of filtered-Reactions.tbl (DriesClose/Validation-PaRMMoSaHN), a genome-scale metabolic model of an organism or community that the file does not name: 26 reactions and 4 genes.

- H2O + NADP + 2,5-Dioxopentanoate ⇌ 2 H+ + 2-Oxoglutarate + NADPH in the cytosol. 2,5-dioxopentanoate:NADP+ 5-oxidoreductase (EC 1.2.1.3, 1.1.1.70), encoded by KMAKEL_18435 or KMAKEL_18440.
- H2O + NAD + Acetaldehyde → 2 H+ + NADH + Acetate in the cytosol. Acetaldehyde:NAD+ oxidoreductase (EC 1.2.1.3, 1.1.1.70), encoded by KMAKEL_18435 or KMAKEL_18440.
- 2 H+ + NADH + beta-Alanine ⇌ H2O + NAD + 3-Aminopropanal in the cytosol. 3-aminopropanal:NAD+ oxidoreductase (EC 1.2.1.3, 1.1.1.70), encoded by KMAKEL_18435 or KMAKEL_18440.
- H2O + NAD + D-Glyceraldehyde → 2 H+ + NADH + Glycerate in the cytosol. D-Glyceraldehyde:NAD+ oxidoreductase (EC 1.2.1.3, 1.1.1.70), encoded by KMAKEL_18435 or KMAKEL_18440.
- H2O + NADP + 4-Aminobutanal → 2 H+ + NADPH + GABA in the cytosol. 4-Aminobutyraldehyde:NAD+ oxidoreductase (EC 1.2.1.3, 1.1.1.70), encoded by KMAKEL_18435 or KMAKEL_18440.
- H2O + NAD + 4-Aminobutanal → 2 H+ + NADH + GABA in the cytosol. 4-aminobutanal:NAD+ 1-oxidoreductase (EC 1.2.1.3, 1.1.1.70), encoded by KMAKEL_18435 or KMAKEL_18440.
- H2O + NAD + Indoleacetaldehyde ⇌ 2 H+ + NADH + Indoleacetate in the cytosol. Indole-3-acetaldehyde:NAD+ oxidoreductase (EC 1.2.1.3, 1.1.1.70), encoded by KMAKEL_18435 or KMAKEL_18440.
- H2O + NAD + 2-Propyn-1-al ⇌ 2 H+ + NADH + Propynoate in the cytosol. 2-Propyn-1-al:NAD+ oxidoreductase (EC 1.2.1.3, 1.1.1.70), encoded by KMAKEL_18435 or KMAKEL_18440.
- 2 H2O + NAD + Glucurone → 3 H+ + NADH + D-Glucarate in the cytosol. D-Glucuronolactone:NAD+ oxidoreductase (EC 1.2.1.3, 1.1.1.70), encoded by KMAKEL_18435 or KMAKEL_18440.
- H2O + NAD + 4-Trimethylammoniobutanal ⇌ 2 H+ + NADH + gamma-butyrobetaine in the cytosol. 4-Trimethylammoniobutanal:NAD+ 1-oxidoreductase (EC 1.2.1.3, 1.1.1.70), encoded by KMAKEL_18435 or KMAKEL_18440.
- H2O + NAD + Protocatechuatealdehyde ⇌ 2 H+ + NADH + Homoprotocatechuate in the cytosol. 3,4-Dihydroxyphenylacetaldehyde:NAD+ oxidoreductase (EC 1.2.1.3, 1.1.1.70), encoded by KMAKEL_18435 or KMAKEL_18440.
- H2O + NAD + 3-Oxo-2-methylpropanoate ⇌ 2 H+ + NADH + Methylmalonate in the cytosol. (S)-Methylmalonate semialdehyde:NAD+ oxidoreductase (EC 1.2.1.3, 1.1.1.70), encoded by KMAKEL_18435 or KMAKEL_18440.
- H2O + NAD + Imidazole acetaldehyde ⇌ 2 H+ + NADH + 4-Imidazoleacetate in the cytosol. Imidazole acetaldehyde:NAD+ oxidoreductase (EC 1.2.1.3, 1.1.1.70), encoded by KMAKEL_18435 or KMAKEL_18440.
- H2O + NAD + 3alpha,7alpha-Dihydroxy-5beta-cholestan-26-al ⇌ 2 H+ + NADH + 3alpha,7alpha-Dihydroxy-5beta-cholestanate in the cytosol. 3alpha,7alpha-Dihydroxy-5beta-cholestan-26-al:NAD+ oxidoreductase (EC 1.2.1.3, 1.1.1.70), encoded by KMAKEL_18435 or KMAKEL_18440.
- H2O + NAD + 3,4-Dihydroxymandelaldehyde ⇌ 2 H+ + NADH + Dihydroxymandelic acid in the cytosol. 3,4-Dihydroxymandelaldehyde:NAD+ oxidoreductase (EC 1.2.1.3, 1.1.1.70), encoded by KMAKEL_18435 or KMAKEL_18440.
- H2O + NAD + 3-Methoxy-4-hydroxyphenylglycolaldehyde ⇌ 2 H+ + NADH + Vanillylmandelic acid in the cytosol. 3-Methoxy-4-hydroxyphenylglycolaldehyde:NAD+ oxidoreductase (EC 1.2.1.3, 1.1.1.70), encoded by KMAKEL_18435 or KMAKEL_18440.
- H2O + NAD + 5-Hydroxyindoleacetaldehyde ⇌ 2 H+ + NADH + 5-Hydroxyindoleacetate in the cytosol. 5-Hydroxyindoleacetaldehyde:NAD+ oxidoreductase (EC 1.2.1.3, 1.1.1.70), encoded by KMAKEL_18435 or KMAKEL_18440.
- H2O + NAD + N4-Acetylaminobutanal ⇌ 2 H+ + NADH + 4-Acetamidobutanoate in the cytosol. N4-Acetylaminobutanal:NAD+ oxidoreductase (EC 1.2.1.3, 1.1.1.70), encoded by KMAKEL_18435 or KMAKEL_18440.
- H2O + NAD + 2-Chloroethanal ⇌ 2 H+ + NADH + Chloroacetic acid in the cytosol. Chloroacetaldehyde:NAD+ oxidoreductase (EC 1.2.1.3, 1.1.1.70), encoded by KMAKEL_18435 or KMAKEL_18440.
- H2O + NAD + Perillaldehyde ⇌ 2 H+ + NADH + Perillic acid in the cytosol. Aldehyde:NAD+ oxidoreductase (EC 1.2.1.3, 1.1.1.70), encoded by KMAKEL_18435 or KMAKEL_18440.
- H+ + NADH + Q → NAD + QH2 in the cytosol. NADH:ubiquinone oxidoreductase (EC 1.6.5.9), encoded by KMAKEL_05455 or KMAKEL_20490.
- H2O + NAD + octanal ⇌ 2 H+ + NADH + octanoate in the cytosol. 1-octanal dehydrogenase (NAD+) (EC 1.2.1.3, 1.1.1.70), encoded by KMAKEL_18435 or KMAKEL_18440.
- H2O + NADP + Acetaldehyde → 2 H+ + NADPH + Acetate in the cytosol. aldehyde dehydrogenase, putative / antiquitin, putative (EC 1.2.1.3, 1.1.1.70), encoded by KMAKEL_18435 or KMAKEL_18440.
- H2O + NAD + 3-Butyn-1-al ⇌ 2 H+ + NADH + 3-Butynoate in the cytosol. 3-Butyn-1-al:NAD+ oxidoreductase (EC 1.2.1.3, 1.1.1.70), encoded by KMAKEL_18435 or KMAKEL_18440.
- H+ + NADH + Ubiquinone-8 → NAD + Ubiquinol-8 in the cytosol. DPNH-coenzyme Q reductase (EC 1.6.5.9), encoded by KMAKEL_05455 or KMAKEL_20490.
- H2O + NAD + 2-Oxopropanal → Pyruvate + 2 H+ + NADH in the cytosol. ALDEHYDE DEHYDROGENASE (EC 1.2.1.3, 1.1.1.70), encoded by KMAKEL_18435 or KMAKEL_18440.

Subsystem: mitochondrial NADPH production (yeast)